Glycerolipid metabolism in Saccharomyces cerevisiae S288C (part 1 of 3)
Subsystem of The Consensus Genome-Scale Metabolic Model of Yeast (hongzhonglu/digital_cell_course), a genome-scale metabolic model of Saccharomyces cerevisiae S288C. It holds 356 reactions and 27 genes.

reaction | equation | compartment | EC | gene rule | PMID
alcohol dehydrogenase (glycerol, NADP) | D-glyceraldehyde + H+ + NADPH => glycerol + NADP(+) | cytoplasm | 1.1.1.-, 1.1.1.21 | YPR1 [YDR368W] or GRE3 [YHR104W] | 12210903
glycerol kinase | ATP + glycerol => ADP + glycerol 3-phosphate + H+ | cytoplasm | 2.7.1.30 | GUT1 [YHL032C] | -
glycerol-3-phosphatase | glycerol 3-phosphate + H2O => glycerol + phosphate | cytoplasm | 3.1.3.21 | GPP2 [YER062C] or GPP1 [YIL053W] | -
dihydroxyacetone kinase | ATP + glycerone => ADP + dihydroxyacetone phosphate + H+ | cytoplasm | 2.7.1.28, 2.7.1.29 | DAK2 [YFL053W] or DAK1 [YML070W] | -
glycerol-3-phosphate acyltransferase (16:0), ER membrane | 2 H+ + palmitoyl-CoA + glycerol 3-phosphate => CoA + 1-acyl-sn-glycerol 3-phosphate (16:0) | endoplasmic reticulum membrane | 2.3.1.15, 2.3.1.42 | SCT1 [YBL011W] or GPT2 [YKR067W] | 22345606
1-acyl-sn-glycerol-3-phosphate acyltransferase (1-16:0, 2-16:1), ER membrane | palmitoleoyl-CoA(4-) + 1-acyl-sn-glycerol 3-phosphate (16:0) => CoA + phosphatidate (1-16:0, 2-16:1) | endoplasmic reticulum membrane | 2.3.1.23, 2.3.1.51 | ALE1 [YOR175C] | 22345606
PA phosphatase (1-16:0, 2-16:1), ER membrane | H2O + phosphatidate (1-16:0, 2-16:1) => 2 H+ + phosphate + diglyceride (1-16:0, 2-16:1) | endoplasmic reticulum membrane | 3.1.3.4 | PAH1 [YMR165C] | 22345606
diacylglycerol acyltransferase (1-16:0, 2-16:1, 3-16:0), ER membrane | palmitoyl-CoA + diglyceride (1-16:0, 2-16:1) => CoA + triglyceride (1-16:0, 2-16:1, 3-16:0) | endoplasmic reticulum membrane | 2.3.1.20, 2.3.1.22, 2.3.1.26 | ARE1 [YCR048W] or ARE2 [YNR019W] or DGA1 [YOR245C] | 22345606
diacylglycerol acyltransferase (1-16:0, 2-16:1, 3-16:1), ER membrane | palmitoleoyl-CoA(4-) + diglyceride (1-16:0, 2-16:1) => CoA + triglyceride (1-16:0, 2-16:1, 3-16:1) | endoplasmic reticulum membrane | 2.3.1.20, 2.3.1.22, 2.3.1.26 | ARE1 [YCR048W] or ARE2 [YNR019W] or DGA1 [YOR245C] | 22345606
PE (1-16:0, 2-16:1) diacylglycerol (1-16:0, 2-16:1) acyltransferase, ER membrane | diglyceride (1-16:0, 2-16:1) + phosphatidylethanolamine (1-16:0, 2-16:1) <=> triglyceride (1-16:0, 2-16:1, 3-16:1) + 1-acylglycerophosphoethanolamine (16:0) | endoplasmic reticulum membrane | 2.3.1.158 | LRO1 [YNR008W] | 22345606
PE (1-16:1, 2-16:1) diacylglycerol (1-16:0, 2-16:1) acyltransferase, ER membrane | diglyceride (1-16:0, 2-16:1) + phosphatidylethanolamine (1-16:1, 2-16:1) <=> triglyceride (1-16:0, 2-16:1, 3-16:1) + 1-acylglycerophosphoethanolamine (16:1) | endoplasmic reticulum membrane | 2.3.1.158 | LRO1 [YNR008W] | 22345606
PE (1-18:0, 2-16:1) diacylglycerol (1-16:0, 2-16:1) acyltransferase, ER membrane | diglyceride (1-16:0, 2-16:1) + phosphatidylethanolamine (1-18:0, 2-16:1) <=> triglyceride (1-16:0, 2-16:1, 3-16:1) + 1-acylglycerophosphoethanolamine (18:0) | endoplasmic reticulum membrane | 2.3.1.158 | LRO1 [YNR008W] | 22345606
PE (1-18:1, 2-16:1) diacylglycerol (1-16:0, 2-16:1) acyltransferase, ER membrane | diglyceride (1-16:0, 2-16:1) + phosphatidylethanolamine (1-18:1, 2-16:1) <=> triglyceride (1-16:0, 2-16:1, 3-16:1) + 1-acylglycerophosphoethanolamine (18:1) | endoplasmic reticulum membrane | 2.3.1.158 | LRO1 [YNR008W] | 22345606
PC (1-16:0, 2-16:1) diacylglycerol (1-16:0, 2-16:1) acyltransferase, ER membrane | diglyceride (1-16:0, 2-16:1) + phosphatidylcholine (1-16:0, 2-16:1) <=> triglyceride (1-16:0, 2-16:1, 3-16:1) + 1-acylglycerophosphocholine (16:0) | endoplasmic reticulum membrane | 2.3.1.158 | LRO1 [YNR008W] | 22345606
PC (1-16:1, 2-16:1) diacylglycerol (1-16:0, 2-16:1) acyltransferase, ER membrane | diglyceride (1-16:0, 2-16:1) + phosphatidylcholine (1-16:1, 2-16:1) <=> triglyceride (1-16:0, 2-16:1, 3-16:1) + 1-acylglycerophosphocholine (16:1) | endoplasmic reticulum membrane | 2.3.1.158 | LRO1 [YNR008W] | 22345606
PC (1-18:0, 2-16:1) diacylglycerol (1-16:0, 2-16:1) acyltransferase, ER membrane | diglyceride (1-16:0, 2-16:1) + phosphatidylcholine (1-18:0, 2-16:1) <=> triglyceride (1-16:0, 2-16:1, 3-16:1) + 1-acylglycerophosphocholine (18:0) | endoplasmic reticulum membrane | 2.3.1.158 | LRO1 [YNR008W] | 22345606
PC (1-18:1, 2-16:1) diacylglycerol (1-16:0, 2-16:1) acyltransferase, ER membrane | diglyceride (1-16:0, 2-16:1) + phosphatidylcholine (1-18:1, 2-16:1) <=> triglyceride (1-16:0, 2-16:1, 3-16:1) + 1-acylglycerophosphocholine (18:1) | endoplasmic reticulum membrane | 2.3.1.158 | LRO1 [YNR008W] | 22345606
PC (1-18:1, 2-18:1) diacylglycerol (1-16:0, 2-16:1) acyltransferase, ER membrane | diglyceride (1-16:0, 2-16:1) + phosphatidylcholine (1-18:1, 2-18:1) <=> triglyceride (1-16:0, 2-16:1, 3-18:1) + 1-acylglycerophosphocholine (18:1) | endoplasmic reticulum membrane | 2.3.1.158 | LRO1 [YNR008W] | 22345606
PE (1-16:0, 2-18:1) diacylglycerol (1-16:0, 2-16:1) acyltransferase, ER membrane | diglyceride (1-16:0, 2-16:1) + phosphatidylethanolamine (1-16:0, 2-18:1) <=> triglyceride (1-16:0, 2-16:1, 3-18:1) + 1-acylglycerophosphoethanolamine (16:0) | endoplasmic reticulum membrane | 2.3.1.158 | LRO1 [YNR008W] | 22345606
PE (1-16:1, 2-18:1) diacylglycerol (1-16:0, 2-16:1) acyltransferase, ER membrane | diglyceride (1-16:0, 2-16:1) + phosphatidylethanolamine (1-16:1, 2-18:1) <=> triglyceride (1-16:0, 2-16:1, 3-18:1) + 1-acylglycerophosphoethanolamine (16:1) | endoplasmic reticulum membrane | 2.3.1.158 | LRO1 [YNR008W] | 22345606
PE (1-18:0, 2-18:1) diacylglycerol (1-16:0, 2-16:1) acyltransferase, ER membrane | diglyceride (1-16:0, 2-16:1) + phosphatidylethanolamine (1-18:0, 2-18:1) <=> triglyceride (1-16:0, 2-16:1, 3-18:1) + 1-acylglycerophosphoethanolamine (18:0) | endoplasmic reticulum membrane | 2.3.1.158 | LRO1 [YNR008W] | 22345606
PE (1-18:1, 2-18:1) diacylglycerol (1-16:0, 2-16:1) acyltransferase, ER membrane | diglyceride (1-16:0, 2-16:1) + phosphatidylethanolamine (1-18:1, 2-18:1) <=> triglyceride (1-16:0, 2-16:1, 3-18:1) + 1-acylglycerophosphoethanolamine (18:1) | endoplasmic reticulum membrane | 2.3.1.158 | LRO1 [YNR008W] | 22345606
PC (1-16:0, 2-18:1) diacylglycerol (1-16:0, 2-16:1) acyltransferase, ER membrane | diglyceride (1-16:0, 2-16:1) + phosphatidylcholine (1-16:0, 2-18:1) <=> triglyceride (1-16:0, 2-16:1, 3-18:1) + 1-acylglycerophosphocholine (16:0) | endoplasmic reticulum membrane | 2.3.1.158 | LRO1 [YNR008W] | 22345606
PC (1-16:1, 2-18:1) diacylglycerol (1-16:0, 2-16:1) acyltransferase, ER membrane | diglyceride (1-16:0, 2-16:1) + phosphatidylcholine (1-16:1, 2-18:1) <=> triglyceride (1-16:0, 2-16:1, 3-18:1) + 1-acylglycerophosphocholine (16:1) | endoplasmic reticulum membrane | 2.3.1.158 | LRO1 [YNR008W] | 22345606
PC (1-18:0, 2-18:1) diacylglycerol (1-16:0, 2-16:1) acyltransferase, ER membrane | diglyceride (1-16:0, 2-16:1) + phosphatidylcholine (1-18:0, 2-18:1) <=> triglyceride (1-16:0, 2-16:1, 3-18:1) + 1-acylglycerophosphocholine (18:0) | endoplasmic reticulum membrane | 2.3.1.158 | LRO1 [YNR008W] | 22345606
PC (1-18:0, 2-16:1) diacylglycerol (1-16:1, 2-16:1) acyltransferase, ER membrane | diglyceride (1-16:1, 2-16:1) + phosphatidylcholine (1-18:0, 2-16:1) <=> triglyceride (1-16:1, 2-16:1, 3-16:1) + 1-acylglycerophosphocholine (18:0) | endoplasmic reticulum membrane | 2.3.1.158 | LRO1 [YNR008W] | 22345606
PE (1-16:0, 2-16:1) diacylglycerol (1-16:1, 2-16:1) acyltransferase, ER membrane | diglyceride (1-16:1, 2-16:1) + phosphatidylethanolamine (1-16:0, 2-16:1) <=> triglyceride (1-16:1, 2-16:1, 3-16:1) + 1-acylglycerophosphoethanolamine (16:0) | endoplasmic reticulum membrane | 2.3.1.158 | LRO1 [YNR008W] | 22345606
PE (1-16:1, 2-16:1) diacylglycerol (1-16:1, 2-16:1) acyltransferase, ER membrane | diglyceride (1-16:1, 2-16:1) + phosphatidylethanolamine (1-16:1, 2-16:1) <=> triglyceride (1-16:1, 2-16:1, 3-16:1) + 1-acylglycerophosphoethanolamine (16:1) | endoplasmic reticulum membrane | 2.3.1.158 | LRO1 [YNR008W] | 22345606
PE (1-18:0, 2-16:1) diacylglycerol (1-16:1, 2-16:1) acyltransferase, ER membrane | diglyceride (1-16:1, 2-16:1) + phosphatidylethanolamine (1-18:0, 2-16:1) <=> triglyceride (1-16:1, 2-16:1, 3-16:1) + 1-acylglycerophosphoethanolamine (18:0) | endoplasmic reticulum membrane | 2.3.1.158 | LRO1 [YNR008W] | 22345606
PE (1-18:1, 2-16:1) diacylglycerol (1-16:1, 2-16:1) acyltransferase, ER membrane | diglyceride (1-16:1, 2-16:1) + phosphatidylethanolamine (1-18:1, 2-16:1) <=> triglyceride (1-16:1, 2-16:1, 3-16:1) + 1-acylglycerophosphoethanolamine (18:1) | endoplasmic reticulum membrane | 2.3.1.158 | LRO1 [YNR008W] | 22345606
PC (1-16:0, 2-16:1) diacylglycerol (1-16:1, 2-16:1) acyltransferase, ER membrane | diglyceride (1-16:1, 2-16:1) + phosphatidylcholine (1-16:0, 2-16:1) <=> triglyceride (1-16:1, 2-16:1, 3-16:1) + 1-acylglycerophosphocholine (16:0) | endoplasmic reticulum membrane | 2.3.1.158 | LRO1 [YNR008W] | 22345606
PC (1-16:1, 2-16:1) diacylglycerol (1-16:1, 2-16:1) acyltransferase, ER membrane | diglyceride (1-16:1, 2-16:1) + phosphatidylcholine (1-16:1, 2-16:1) <=> triglyceride (1-16:1, 2-16:1, 3-16:1) + 1-acylglycerophosphocholine (16:1) | endoplasmic reticulum membrane | 2.3.1.158 | LRO1 [YNR008W] | 22345606
PC (1-18:1, 2-16:1) diacylglycerol (1-16:1, 2-16:1) acyltransferase, ER membrane | diglyceride (1-16:1, 2-16:1) + phosphatidylcholine (1-18:1, 2-16:1) <=> triglyceride (1-16:1, 2-16:1, 3-16:1) + 1-acylglycerophosphocholine (18:1) | endoplasmic reticulum membrane | 2.3.1.158 | LRO1 [YNR008W] | 22345606
PC (1-18:1, 2-18:1) diacylglycerol (1-16:1, 2-16:1) acyltransferase, ER membrane | diglyceride (1-16:1, 2-16:1) + phosphatidylcholine (1-18:1, 2-18:1) <=> triglyceride (1-16:1, 2-16:1, 3-18:1) + 1-acylglycerophosphocholine (18:1) | endoplasmic reticulum membrane | 2.3.1.158 | LRO1 [YNR008W] | 22345606
PE (1-16:0, 2-18:1) diacylglycerol (1-16:1, 2-16:1) acyltransferase, ER membrane | diglyceride (1-16:1, 2-16:1) + phosphatidylethanolamine (1-16:0, 2-18:1) <=> triglyceride (1-16:1, 2-16:1, 3-18:1) + 1-acylglycerophosphoethanolamine (16:0) | endoplasmic reticulum membrane | 2.3.1.158 | LRO1 [YNR008W] | 22345606
PE (1-16:1, 2-18:1) diacylglycerol (1-16:1, 2-16:1) acyltransferase, ER membrane | diglyceride (1-16:1, 2-16:1) + phosphatidylethanolamine (1-16:1, 2-18:1) <=> triglyceride (1-16:1, 2-16:1, 3-18:1) + 1-acylglycerophosphoethanolamine (16:1) | endoplasmic reticulum membrane | 2.3.1.158 | LRO1 [YNR008W] | 22345606
PE (1-18:0, 2-18:1) diacylglycerol (1-16:1, 2-16:1) acyltransferase, ER membrane | diglyceride (1-16:1, 2-16:1) + phosphatidylethanolamine (1-18:0, 2-18:1) <=> triglyceride (1-16:1, 2-16:1, 3-18:1) + 1-acylglycerophosphoethanolamine (18:0) | endoplasmic reticulum membrane | 2.3.1.158 | LRO1 [YNR008W] | 22345606
PE (1-18:1, 2-18:1) diacylglycerol (1-16:1, 2-16:1) acyltransferase, ER membrane | diglyceride (1-16:1, 2-16:1) + phosphatidylethanolamine (1-18:1, 2-18:1) <=> triglyceride (1-16:1, 2-16:1, 3-18:1) + 1-acylglycerophosphoethanolamine (18:1) | endoplasmic reticulum membrane | 2.3.1.158 | LRO1 [YNR008W] | 22345606
PC (1-16:0, 2-18:1) diacylglycerol (1-16:1, 2-16:1) acyltransferase, ER membrane | diglyceride (1-16:1, 2-16:1) + phosphatidylcholine (1-16:0, 2-18:1) <=> triglyceride (1-16:1, 2-16:1, 3-18:1) + 1-acylglycerophosphocholine (16:0) | endoplasmic reticulum membrane | 2.3.1.158 | LRO1 [YNR008W] | 22345606
PC (1-16:1, 2-18:1) diacylglycerol (1-16:1, 2-16:1) acyltransferase, ER membrane | diglyceride (1-16:1, 2-16:1) + phosphatidylcholine (1-16:1, 2-18:1) <=> triglyceride (1-16:1, 2-16:1, 3-18:1) + 1-acylglycerophosphocholine (16:1) | endoplasmic reticulum membrane | 2.3.1.158 | LRO1 [YNR008W] | 22345606
PC (1-18:0, 2-18:1) diacylglycerol (1-16:1, 2-16:1) acyltransferase, ER membrane | diglyceride (1-16:1, 2-16:1) + phosphatidylcholine (1-18:0, 2-18:1) <=> triglyceride (1-16:1, 2-16:1, 3-18:1) + 1-acylglycerophosphocholine (18:0) | endoplasmic reticulum membrane | 2.3.1.158 | LRO1 [YNR008W] | 22345606
PC (1-18:0, 2-16:1) diacylglycerol (1-18:0, 2-16:1) acyltransferase, ER membrane | diglyceride (1-18:0, 2-16:1) + phosphatidylcholine (1-18:0, 2-16:1) <=> triglyceride (1-18:0, 2-16:1, 3-16:1) + 1-acylglycerophosphocholine (18:0) | endoplasmic reticulum membrane | 2.3.1.158 | LRO1 [YNR008W] | 22345606
PE (1-16:0, 2-16:1) diacylglycerol (1-18:0, 2-16:1) acyltransferase, ER membrane | diglyceride (1-18:0, 2-16:1) + phosphatidylethanolamine (1-16:0, 2-16:1) <=> triglyceride (1-18:0, 2-16:1, 3-16:1) + 1-acylglycerophosphoethanolamine (16:0) | endoplasmic reticulum membrane | 2.3.1.158 | LRO1 [YNR008W] | 22345606
PE (1-16:1, 2-16:1) diacylglycerol (1-18:0, 2-16:1) acyltransferase, ER membrane | diglyceride (1-18:0, 2-16:1) + phosphatidylethanolamine (1-16:1, 2-16:1) <=> triglyceride (1-18:0, 2-16:1, 3-16:1) + 1-acylglycerophosphoethanolamine (16:1) | endoplasmic reticulum membrane | 2.3.1.158 | LRO1 [YNR008W] | 22345606
PE (1-18:0, 2-16:1) diacylglycerol (1-18:0, 2-16:1) acyltransferase, ER membrane | diglyceride (1-18:0, 2-16:1) + phosphatidylethanolamine (1-18:0, 2-16:1) <=> triglyceride (1-18:0, 2-16:1, 3-16:1) + 1-acylglycerophosphoethanolamine (18:0) | endoplasmic reticulum membrane | 2.3.1.158 | LRO1 [YNR008W] | 22345606
PE (1-18:1, 2-16:1) diacylglycerol (1-18:0, 2-16:1) acyltransferase, ER membrane | diglyceride (1-18:0, 2-16:1) + phosphatidylethanolamine (1-18:1, 2-16:1) <=> triglyceride (1-18:0, 2-16:1, 3-16:1) + 1-acylglycerophosphoethanolamine (18:1) | endoplasmic reticulum membrane | 2.3.1.158 | LRO1 [YNR008W] | 22345606
PC (1-16:0, 2-16:1) diacylglycerol (1-18:0, 2-16:1) acyltransferase, ER membrane | diglyceride (1-18:0, 2-16:1) + phosphatidylcholine (1-16:0, 2-16:1) <=> triglyceride (1-18:0, 2-16:1, 3-16:1) + 1-acylglycerophosphocholine (16:0) | endoplasmic reticulum membrane | 2.3.1.158 | LRO1 [YNR008W] | 22345606
PC (1-16:1, 2-16:1) diacylglycerol (1-18:0, 2-16:1) acyltransferase, ER membrane | diglyceride (1-18:0, 2-16:1) + phosphatidylcholine (1-16:1, 2-16:1) <=> triglyceride (1-18:0, 2-16:1, 3-16:1) + 1-acylglycerophosphocholine (16:1) | endoplasmic reticulum membrane | 2.3.1.158 | LRO1 [YNR008W] | 22345606
PC (1-18:1, 2-16:1) diacylglycerol (1-18:0, 2-16:1) acyltransferase, ER membrane | diglyceride (1-18:0, 2-16:1) + phosphatidylcholine (1-18:1, 2-16:1) <=> triglyceride (1-18:0, 2-16:1, 3-16:1) + 1-acylglycerophosphocholine (18:1) | endoplasmic reticulum membrane | 2.3.1.158 | LRO1 [YNR008W] | 22345606
PC (1-18:1, 2-18:1) diacylglycerol (1-18:0, 2-16:1) acyltransferase, ER membrane | diglyceride (1-18:0, 2-16:1) + phosphatidylcholine (1-18:1, 2-18:1) <=> triglyceride (1-18:0, 2-16:1, 3-18:1) + 1-acylglycerophosphocholine (18:1) | endoplasmic reticulum membrane | 2.3.1.158 | LRO1 [YNR008W] | 22345606
PE (1-16:0, 2-18:1) diacylglycerol (1-18:0, 2-16:1) acyltransferase, ER membrane | diglyceride (1-18:0, 2-16:1) + phosphatidylethanolamine (1-16:0, 2-18:1) <=> triglyceride (1-18:0, 2-16:1, 3-18:1) + 1-acylglycerophosphoethanolamine (16:0) | endoplasmic reticulum membrane | 2.3.1.158 | LRO1 [YNR008W] | 22345606
PE (1-16:1, 2-18:1) diacylglycerol (1-18:0, 2-16:1) acyltransferase, ER membrane | diglyceride (1-18:0, 2-16:1) + phosphatidylethanolamine (1-16:1, 2-18:1) <=> triglyceride (1-18:0, 2-16:1, 3-18:1) + 1-acylglycerophosphoethanolamine (16:1) | endoplasmic reticulum membrane | 2.3.1.158 | LRO1 [YNR008W] | 22345606
PE (1-18:0, 2-18:1) diacylglycerol (1-18:0, 2-16:1) acyltransferase, ER membrane | diglyceride (1-18:0, 2-16:1) + phosphatidylethanolamine (1-18:0, 2-18:1) <=> triglyceride (1-18:0, 2-16:1, 3-18:1) + 1-acylglycerophosphoethanolamine (18:0) | endoplasmic reticulum membrane | 2.3.1.158 | LRO1 [YNR008W] | 22345606
PE (1-18:1, 2-18:1) diacylglycerol (1-18:0, 2-16:1) acyltransferase, ER membrane | diglyceride (1-18:0, 2-16:1) + phosphatidylethanolamine (1-18:1, 2-18:1) <=> triglyceride (1-18:0, 2-16:1, 3-18:1) + 1-acylglycerophosphoethanolamine (18:1) | endoplasmic reticulum membrane | 2.3.1.158 | LRO1 [YNR008W] | 22345606
PC (1-16:0, 2-18:1) diacylglycerol (1-18:0, 2-16:1) acyltransferase, ER membrane | diglyceride (1-18:0, 2-16:1) + phosphatidylcholine (1-16:0, 2-18:1) <=> triglyceride (1-18:0, 2-16:1, 3-18:1) + 1-acylglycerophosphocholine (16:0) | endoplasmic reticulum membrane | 2.3.1.158 | LRO1 [YNR008W] | 22345606
PC (1-16:1, 2-18:1) diacylglycerol (1-18:0, 2-16:1) acyltransferase, ER membrane | diglyceride (1-18:0, 2-16:1) + phosphatidylcholine (1-16:1, 2-18:1) <=> triglyceride (1-18:0, 2-16:1, 3-18:1) + 1-acylglycerophosphocholine (16:1) | endoplasmic reticulum membrane | 2.3.1.158 | LRO1 [YNR008W] | 22345606
PC (1-18:0, 2-18:1) diacylglycerol (1-18:0, 2-16:1) acyltransferase, ER membrane | diglyceride (1-18:0, 2-16:1) + phosphatidylcholine (1-18:0, 2-18:1) <=> triglyceride (1-18:0, 2-16:1, 3-18:1) + 1-acylglycerophosphocholine (18:0) | endoplasmic reticulum membrane | 2.3.1.158 | LRO1 [YNR008W] | 22345606
PC (1-18:0, 2-16:1) diacylglycerol (1-18:1, 2-16:1) acyltransferase, ER membrane | diglyceride (1-18:1, 2-16:1) + phosphatidylcholine (1-18:0, 2-16:1) <=> triglyceride (1-18:1, 2-16:1, 3-16:1) + 1-acylglycerophosphocholine (18:0) | endoplasmic reticulum membrane | 2.3.1.158 | LRO1 [YNR008W] | 22345606
PE (1-16:0, 2-16:1) diacylglycerol (1-18:1, 2-16:1) acyltransferase, ER membrane | diglyceride (1-18:1, 2-16:1) + phosphatidylethanolamine (1-16:0, 2-16:1) <=> triglyceride (1-18:1, 2-16:1, 3-16:1) + 1-acylglycerophosphoethanolamine (16:0) | endoplasmic reticulum membrane | 2.3.1.158 | LRO1 [YNR008W] | 22345606
PE (1-16:1, 2-16:1) diacylglycerol (1-18:1, 2-16:1) acyltransferase, ER membrane | diglyceride (1-18:1, 2-16:1) + phosphatidylethanolamine (1-16:1, 2-16:1) <=> triglyceride (1-18:1, 2-16:1, 3-16:1) + 1-acylglycerophosphoethanolamine (16:1) | endoplasmic reticulum membrane | 2.3.1.158 | LRO1 [YNR008W] | 22345606
PE (1-18:0, 2-16:1) diacylglycerol (1-18:1, 2-16:1) acyltransferase, ER membrane | diglyceride (1-18:1, 2-16:1) + phosphatidylethanolamine (1-18:0, 2-16:1) <=> triglyceride (1-18:1, 2-16:1, 3-16:1) + 1-acylglycerophosphoethanolamine (18:0) | endoplasmic reticulum membrane | 2.3.1.158 | LRO1 [YNR008W] | 22345606
PE (1-18:1, 2-16:1) diacylglycerol (1-18:1, 2-16:1) acyltransferase, ER membrane | diglyceride (1-18:1, 2-16:1) + phosphatidylethanolamine (1-18:1, 2-16:1) <=> triglyceride (1-18:1, 2-16:1, 3-16:1) + 1-acylglycerophosphoethanolamine (18:1) | endoplasmic reticulum membrane | 2.3.1.158 | LRO1 [YNR008W] | 22345606
PC (1-16:0, 2-16:1) diacylglycerol (1-18:1, 2-16:1) acyltransferase, ER membrane | diglyceride (1-18:1, 2-16:1) + phosphatidylcholine (1-16:0, 2-16:1) <=> triglyceride (1-18:1, 2-16:1, 3-16:1) + 1-acylglycerophosphocholine (16:0) | endoplasmic reticulum membrane | 2.3.1.158 | LRO1 [YNR008W] | 22345606
PC (1-16:1, 2-16:1) diacylglycerol (1-18:1, 2-16:1) acyltransferase, ER membrane | diglyceride (1-18:1, 2-16:1) + phosphatidylcholine (1-16:1, 2-16:1) <=> triglyceride (1-18:1, 2-16:1, 3-16:1) + 1-acylglycerophosphocholine (16:1) | endoplasmic reticulum membrane | 2.3.1.158 | LRO1 [YNR008W] | 22345606
PC (1-18:1, 2-16:1) diacylglycerol (1-18:1, 2-16:1) acyltransferase, ER membrane | diglyceride (1-18:1, 2-16:1) + phosphatidylcholine (1-18:1, 2-16:1) <=> triglyceride (1-18:1, 2-16:1, 3-16:1) + 1-acylglycerophosphocholine (18:1) | endoplasmic reticulum membrane | 2.3.1.158 | LRO1 [YNR008W] | 22345606
PC (1-18:1, 2-18:1) diacylglycerol (1-18:1, 2-16:1) acyltransferase, ER membrane | diglyceride (1-18:1, 2-16:1) + phosphatidylcholine (1-18:1, 2-18:1) <=> triglyceride (1-18:1, 2-16:1, 3-18:1) + 1-acylglycerophosphocholine (18:1) | endoplasmic reticulum membrane | 2.3.1.158 | LRO1 [YNR008W] | 22345606
PE (1-16:0, 2-18:1) diacylglycerol (1-18:1, 2-16:1) acyltransferase, ER membrane | diglyceride (1-18:1, 2-16:1) + phosphatidylethanolamine (1-16:0, 2-18:1) <=> triglyceride (1-18:1, 2-16:1, 3-18:1) + 1-acylglycerophosphoethanolamine (16:0) | endoplasmic reticulum membrane | 2.3.1.158 | LRO1 [YNR008W] | 22345606
PE (1-16:1, 2-18:1) diacylglycerol (1-18:1, 2-16:1) acyltransferase, ER membrane | diglyceride (1-18:1, 2-16:1) + phosphatidylethanolamine (1-16:1, 2-18:1) <=> triglyceride (1-18:1, 2-16:1, 3-18:1) + 1-acylglycerophosphoethanolamine (16:1) | endoplasmic reticulum membrane | 2.3.1.158 | LRO1 [YNR008W] | 22345606
PE (1-18:0, 2-18:1) diacylglycerol (1-18:1, 2-16:1) acyltransferase, ER membrane | diglyceride (1-18:1, 2-16:1) + phosphatidylethanolamine (1-18:0, 2-18:1) <=> triglyceride (1-18:1, 2-16:1, 3-18:1) + 1-acylglycerophosphoethanolamine (18:0) | endoplasmic reticulum membrane | 2.3.1.158 | LRO1 [YNR008W] | 22345606
PE (1-18:1, 2-18:1) diacylglycerol (1-18:1, 2-16:1) acyltransferase, ER membrane | diglyceride (1-18:1, 2-16:1) + phosphatidylethanolamine (1-18:1, 2-18:1) <=> triglyceride (1-18:1, 2-16:1, 3-18:1) + 1-acylglycerophosphoethanolamine (18:1) | endoplasmic reticulum membrane | 2.3.1.158 | LRO1 [YNR008W] | 22345606
PC (1-16:0, 2-18:1) diacylglycerol (1-18:1, 2-16:1) acyltransferase, ER membrane | diglyceride (1-18:1, 2-16:1) + phosphatidylcholine (1-16:0, 2-18:1) <=> triglyceride (1-18:1, 2-16:1, 3-18:1) + 1-acylglycerophosphocholine (16:0) | endoplasmic reticulum membrane | 2.3.1.158 | LRO1 [YNR008W] | 22345606
PC (1-16:1, 2-18:1) diacylglycerol (1-18:1, 2-16:1) acyltransferase, ER membrane | diglyceride (1-18:1, 2-16:1) + phosphatidylcholine (1-16:1, 2-18:1) <=> triglyceride (1-18:1, 2-16:1, 3-18:1) + 1-acylglycerophosphocholine (16:1) | endoplasmic reticulum membrane | 2.3.1.158 | LRO1 [YNR008W] | 22345606
PC (1-18:0, 2-18:1) diacylglycerol (1-18:1, 2-16:1) acyltransferase, ER membrane | diglyceride (1-18:1, 2-16:1) + phosphatidylcholine (1-18:0, 2-18:1) <=> triglyceride (1-18:1, 2-16:1, 3-18:1) + 1-acylglycerophosphocholine (18:0) | endoplasmic reticulum membrane | 2.3.1.158 | LRO1 [YNR008W] | 22345606
PC (1-18:0, 2-16:1) diacylglycerol (1-16:0, 2-18:1) acyltransferase, ER membrane | diglyceride (1-16:0, 2-18:1) + phosphatidylcholine (1-18:0, 2-16:1) <=> triglyceride (1-16:0, 2-18:1, 3-16:1) + 1-acylglycerophosphocholine (18:0) | endoplasmic reticulum membrane | 2.3.1.158 | LRO1 [YNR008W] | 22345606
PE (1-16:0, 2-16:1) diacylglycerol (1-16:0, 2-18:1) acyltransferase, ER membrane | diglyceride (1-16:0, 2-18:1) + phosphatidylethanolamine (1-16:0, 2-16:1) <=> triglyceride (1-16:0, 2-18:1, 3-16:1) + 1-acylglycerophosphoethanolamine (16:0) | endoplasmic reticulum membrane | 2.3.1.158 | LRO1 [YNR008W] | 22345606
PE (1-16:1, 2-16:1) diacylglycerol (1-16:0, 2-18:1) acyltransferase, ER membrane | diglyceride (1-16:0, 2-18:1) + phosphatidylethanolamine (1-16:1, 2-16:1) <=> triglyceride (1-16:0, 2-18:1, 3-16:1) + 1-acylglycerophosphoethanolamine (16:1) | endoplasmic reticulum membrane | 2.3.1.158 | LRO1 [YNR008W] | 22345606
PE (1-18:0, 2-16:1) diacylglycerol (1-16:0, 2-18:1) acyltransferase, ER membrane | diglyceride (1-16:0, 2-18:1) + phosphatidylethanolamine (1-18:0, 2-16:1) <=> triglyceride (1-16:0, 2-18:1, 3-16:1) + 1-acylglycerophosphoethanolamine (18:0) | endoplasmic reticulum membrane | 2.3.1.158 | LRO1 [YNR008W] | 22345606
PE (1-18:1, 2-16:1) diacylglycerol (1-16:0, 2-18:1) acyltransferase, ER membrane | diglyceride (1-16:0, 2-18:1) + phosphatidylethanolamine (1-18:1, 2-16:1) <=> triglyceride (1-16:0, 2-18:1, 3-16:1) + 1-acylglycerophosphoethanolamine (18:1) | endoplasmic reticulum membrane | 2.3.1.158 | LRO1 [YNR008W] | 22345606
PC (1-16:0, 2-16:1) diacylglycerol (1-16:0, 2-18:1) acyltransferase, ER membrane | diglyceride (1-16:0, 2-18:1) + phosphatidylcholine (1-16:0, 2-16:1) <=> triglyceride (1-16:0, 2-18:1, 3-16:1) + 1-acylglycerophosphocholine (16:0) | endoplasmic reticulum membrane | 2.3.1.158 | LRO1 [YNR008W] | 22345606
PC (1-16:1, 2-16:1) diacylglycerol (1-16:0, 2-18:1) acyltransferase, ER membrane | diglyceride (1-16:0, 2-18:1) + phosphatidylcholine (1-16:1, 2-16:1) <=> triglyceride (1-16:0, 2-18:1, 3-16:1) + 1-acylglycerophosphocholine (16:1) | endoplasmic reticulum membrane | 2.3.1.158 | LRO1 [YNR008W] | 22345606
PC (1-18:1, 2-16:1) diacylglycerol (1-16:0, 2-18:1) acyltransferase, ER membrane | diglyceride (1-16:0, 2-18:1) + phosphatidylcholine (1-18:1, 2-16:1) <=> triglyceride (1-16:0, 2-18:1, 3-16:1) + 1-acylglycerophosphocholine (18:1) | endoplasmic reticulum membrane | 2.3.1.158 | LRO1 [YNR008W] | 22345606
PC (1-18:1, 2-18:1) diacylglycerol (1-16:0, 2-18:1) acyltransferase, ER membrane | diglyceride (1-16:0, 2-18:1) + phosphatidylcholine (1-18:1, 2-18:1) <=> triglyceride (1-16:0, 2-18:1, 3-18:1) + 1-acylglycerophosphocholine (18:1) | endoplasmic reticulum membrane | 2.3.1.158 | LRO1 [YNR008W] | 22345606
PE (1-16:0, 2-18:1) diacylglycerol (1-16:0, 2-18:1) acyltransferase, ER membrane | diglyceride (1-16:0, 2-18:1) + phosphatidylethanolamine (1-16:0, 2-18:1) <=> triglyceride (1-16:0, 2-18:1, 3-18:1) + 1-acylglycerophosphoethanolamine (16:0) | endoplasmic reticulum membrane | 2.3.1.158 | LRO1 [YNR008W] | 22345606
PE (1-16:1, 2-18:1) diacylglycerol (1-16:0, 2-18:1) acyltransferase, ER membrane | diglyceride (1-16:0, 2-18:1) + phosphatidylethanolamine (1-16:1, 2-18:1) <=> triglyceride (1-16:0, 2-18:1, 3-18:1) + 1-acylglycerophosphoethanolamine (16:1) | endoplasmic reticulum membrane | 2.3.1.158 | LRO1 [YNR008W] | 22345606
PE (1-18:0, 2-18:1) diacylglycerol (1-16:0, 2-18:1) acyltransferase, ER membrane | diglyceride (1-16:0, 2-18:1) + phosphatidylethanolamine (1-18:0, 2-18:1) <=> triglyceride (1-16:0, 2-18:1, 3-18:1) + 1-acylglycerophosphoethanolamine (18:0) | endoplasmic reticulum membrane | 2.3.1.158 | LRO1 [YNR008W] | 22345606
PE (1-18:1, 2-18:1) diacylglycerol (1-16:0, 2-18:1) acyltransferase, ER membrane | diglyceride (1-16:0, 2-18:1) + phosphatidylethanolamine (1-18:1, 2-18:1) <=> triglyceride (1-16:0, 2-18:1, 3-18:1) + 1-acylglycerophosphoethanolamine (18:1) | endoplasmic reticulum membrane | 2.3.1.158 | LRO1 [YNR008W] | 22345606
PC (1-16:0, 2-18:1) diacylglycerol (1-16:0, 2-18:1) acyltransferase, ER membrane | diglyceride (1-16:0, 2-18:1) + phosphatidylcholine (1-16:0, 2-18:1) <=> triglyceride (1-16:0, 2-18:1, 3-18:1) + 1-acylglycerophosphocholine (16:0) | endoplasmic reticulum membrane | 2.3.1.158 | LRO1 [YNR008W] | 22345606
PC (1-16:1, 2-18:1) diacylglycerol (1-16:0, 2-18:1) acyltransferase, ER membrane | diglyceride (1-16:0, 2-18:1) + phosphatidylcholine (1-16:1, 2-18:1) <=> triglyceride (1-16:0, 2-18:1, 3-18:1) + 1-acylglycerophosphocholine (16:1) | endoplasmic reticulum membrane | 2.3.1.158 | LRO1 [YNR008W] | 22345606
PC (1-18:0, 2-18:1) diacylglycerol (1-16:0, 2-18:1) acyltransferase, ER membrane | diglyceride (1-16:0, 2-18:1) + phosphatidylcholine (1-18:0, 2-18:1) <=> triglyceride (1-16:0, 2-18:1, 3-18:1) + 1-acylglycerophosphocholine (18:0) | endoplasmic reticulum membrane | 2.3.1.158 | LRO1 [YNR008W] | 22345606
PC (1-18:0, 2-16:1) diacylglycerol (1-16:1, 2-18:1) acyltransferase, ER membrane | diglyceride (1-16:1, 2-18:1) + phosphatidylcholine (1-18:0, 2-16:1) <=> triglyceride (1-16:1, 2-18:1, 3-16:1) + 1-acylglycerophosphocholine (18:0) | endoplasmic reticulum membrane | 2.3.1.158 | LRO1 [YNR008W] | 22345606
PE (1-16:0, 2-16:1) diacylglycerol (1-16:1, 2-18:1) acyltransferase, ER membrane | diglyceride (1-16:1, 2-18:1) + phosphatidylethanolamine (1-16:0, 2-16:1) <=> triglyceride (1-16:1, 2-18:1, 3-16:1) + 1-acylglycerophosphoethanolamine (16:0) | endoplasmic reticulum membrane | 2.3.1.158 | LRO1 [YNR008W] | 22345606
PE (1-16:1, 2-16:1) diacylglycerol (1-16:1, 2-18:1) acyltransferase, ER membrane | diglyceride (1-16:1, 2-18:1) + phosphatidylethanolamine (1-16:1, 2-16:1) <=> triglyceride (1-16:1, 2-18:1, 3-16:1) + 1-acylglycerophosphoethanolamine (16:1) | endoplasmic reticulum membrane | 2.3.1.158 | LRO1 [YNR008W] | 22345606
PE (1-18:0, 2-16:1) diacylglycerol (1-16:1, 2-18:1) acyltransferase, ER membrane | diglyceride (1-16:1, 2-18:1) + phosphatidylethanolamine (1-18:0, 2-16:1) <=> triglyceride (1-16:1, 2-18:1, 3-16:1) + 1-acylglycerophosphoethanolamine (18:0) | endoplasmic reticulum membrane | 2.3.1.158 | LRO1 [YNR008W] | 22345606
PE (1-18:1, 2-16:1) diacylglycerol (1-16:1, 2-18:1) acyltransferase, ER membrane | diglyceride (1-16:1, 2-18:1) + phosphatidylethanolamine (1-18:1, 2-16:1) <=> triglyceride (1-16:1, 2-18:1, 3-16:1) + 1-acylglycerophosphoethanolamine (18:1) | endoplasmic reticulum membrane | 2.3.1.158 | LRO1 [YNR008W] | 22345606
PC (1-16:0, 2-16:1) diacylglycerol (1-16:1, 2-18:1) acyltransferase, ER membrane | diglyceride (1-16:1, 2-18:1) + phosphatidylcholine (1-16:0, 2-16:1) <=> triglyceride (1-16:1, 2-18:1, 3-16:1) + 1-acylglycerophosphocholine (16:0) | endoplasmic reticulum membrane | 2.3.1.158 | LRO1 [YNR008W] | 22345606
PC (1-16:1, 2-16:1) diacylglycerol (1-16:1, 2-18:1) acyltransferase, ER membrane | diglyceride (1-16:1, 2-18:1) + phosphatidylcholine (1-16:1, 2-16:1) <=> triglyceride (1-16:1, 2-18:1, 3-16:1) + 1-acylglycerophosphocholine (16:1) | endoplasmic reticulum membrane | 2.3.1.158 | LRO1 [YNR008W] | 22345606
PC (1-18:1, 2-16:1) diacylglycerol (1-16:1, 2-18:1) acyltransferase, ER membrane | diglyceride (1-16:1, 2-18:1) + phosphatidylcholine (1-18:1, 2-16:1) <=> triglyceride (1-16:1, 2-18:1, 3-16:1) + 1-acylglycerophosphocholine (18:1) | endoplasmic reticulum membrane | 2.3.1.158 | LRO1 [YNR008W] | 22345606
PC (1-18:1, 2-18:1) diacylglycerol (1-16:1, 2-18:1) acyltransferase, ER membrane | diglyceride (1-16:1, 2-18:1) + phosphatidylcholine (1-18:1, 2-18:1) <=> triglyceride (1-16:1, 2-18:1, 3-18:1) + 1-acylglycerophosphocholine (18:1) | endoplasmic reticulum membrane | 2.3.1.158 | LRO1 [YNR008W] | 22345606
PE (1-16:0, 2-18:1) diacylglycerol (1-16:1, 2-18:1) acyltransferase, ER membrane | diglyceride (1-16:1, 2-18:1) + phosphatidylethanolamine (1-16:0, 2-18:1) <=> triglyceride (1-16:1, 2-18:1, 3-18:1) + 1-acylglycerophosphoethanolamine (16:0) | endoplasmic reticulum membrane | 2.3.1.158 | LRO1 [YNR008W] | 22345606
PE (1-16:1, 2-18:1) diacylglycerol (1-16:1, 2-18:1) acyltransferase, ER membrane | diglyceride (1-16:1, 2-18:1) + phosphatidylethanolamine (1-16:1, 2-18:1) <=> triglyceride (1-16:1, 2-18:1, 3-18:1) + 1-acylglycerophosphoethanolamine (16:1) | endoplasmic reticulum membrane | 2.3.1.158 | LRO1 [YNR008W] | 22345606
PE (1-18:0, 2-18:1) diacylglycerol (1-16:1, 2-18:1) acyltransferase, ER membrane | diglyceride (1-16:1, 2-18:1) + phosphatidylethanolamine (1-18:0, 2-18:1) <=> triglyceride (1-16:1, 2-18:1, 3-18:1) + 1-acylglycerophosphoethanolamine (18:0) | endoplasmic reticulum membrane | 2.3.1.158 | LRO1 [YNR008W] | 22345606
PE (1-18:1, 2-18:1) diacylglycerol (1-16:1, 2-18:1) acyltransferase, ER membrane | diglyceride (1-16:1, 2-18:1) + phosphatidylethanolamine (1-18:1, 2-18:1) <=> triglyceride (1-16:1, 2-18:1, 3-18:1) + 1-acylglycerophosphoethanolamine (18:1) | endoplasmic reticulum membrane | 2.3.1.158 | LRO1 [YNR008W] | 22345606
PC (1-16:0, 2-18:1) diacylglycerol (1-16:1, 2-18:1) acyltransferase, ER membrane | diglyceride (1-16:1, 2-18:1) + phosphatidylcholine (1-16:0, 2-18:1) <=> triglyceride (1-16:1, 2-18:1, 3-18:1) + 1-acylglycerophosphocholine (16:0) | endoplasmic reticulum membrane | 2.3.1.158 | LRO1 [YNR008W] | 22345606
PC (1-16:1, 2-18:1) diacylglycerol (1-16:1, 2-18:1) acyltransferase, ER membrane | diglyceride (1-16:1, 2-18:1) + phosphatidylcholine (1-16:1, 2-18:1) <=> triglyceride (1-16:1, 2-18:1, 3-18:1) + 1-acylglycerophosphocholine (16:1) | endoplasmic reticulum membrane | 2.3.1.158 | LRO1 [YNR008W] | 22345606